AGORA 1.03 Citrobacter sp. 30_2: Unassigned
Organism: Citrobacter sp. 30_2
5 reactions and 4 genes.

reaction | equation | compartment | EC | gene rule | PMID
Propanoate:CoA ligase (AMP-forming) irreversible | ATP + H+ + propionate -> Propinol adenylate + Diphosphate | cytosol | - | 469595.3.peg.4431 | -
Propinol Adenylate:Coa Ligase (AMP-Forming) Ec:6.2.1.17 Ec:6.2.1.1 | Propinol adenylate + CoA <-> AMP + H+ + Propanoyl-CoA | cytosol | - | 469595.3.peg.4431 | -
ATP:(R)-Glycerate 3-Phosphotransferase Ec:2.7.1.31 | ATP + D-glycerate -> 3-Phospho-D-glycerate + ADP + H+ | cytosol | - | 469595.3.peg.2629 | -
Isocitrate:NADP+ Oxidoreductase (Decarboxylating) Ec:1.1.1.42 | Isocitrate + NADP+ <-> oxalatosuccinate(3-) + H+ + NADPH | cytosol | 1.1.1.42 | 469595.3.peg.1795 or 469595.3.peg.1839 | -
Oxalosuccinate:NADP+ Oxidoreductase (Decarboxylating) Ec:1.1.1.42 | oxalatosuccinate(3-) + H+ -> 2-Oxoglutarate + CO2 | cytosol | 1.1.1.42 | 469595.3.peg.1795 or 469595.3.peg.1839 | -